Organism: Homo sapiens
Category: Metabolic

Reactions:
1. NADH + Dihydroxyacetone phosphate + Hydrogen Ion => NAD + Glycerol 3-phosphate; enzyme: Glycerol-3-phosphate dehydrogenase [NAD(+)], cytoplasmic (GPD1)
2. Linoleoyl-CoA + Glycerol 3-phosphate => Coenzyme A + LPA(18:2(9Z,12Z)/0:0); enzyme: Glycerol-3-phosphate acyltransferase 1, mitochondrial (GPAM)
3. LPA(18:2(9Z,12Z)/0:0) + Pentadecanoyl-CoA => Coenzyme A + PA(18:2(9Z,12Z)/15:0); enzyme: 1-acyl-sn-glycerol-3-phosphate acyltransferase alpha (AGPAT1)
4. Water + PA(18:2(9Z,12Z)/15:0) => DG(18:2(9Z,12Z)/15:0/0:0) + Phosphate; enzyme: Phosphatidate phosphatase LPIN1 (LPIN1)
5. Eicosapentaenoyl-CoA + DG(18:2(9Z,12Z)/15:0/0:0) => Coenzyme A + TG(18:2(9Z,12Z)/15:0/20:5(5Z,8Z,11Z,14Z,17Z)); enzyme: Diacylglycerol O-acyltransferase 1 (DGAT1)

Linked pathways:
Glycolysis via Dihydroxyacetone phosphate

Proteins:
Glycerol-3-phosphate acyltransferase 1, mitochondrial (GPAM, Q9HCL2); Glycerol-3-phosphate dehydrogenase [NAD(+)], cytoplasmic (GPD1, P21695); 1-acyl-sn-glycerol-3-phosphate acyltransferase alpha (AGPAT1, Q99943); Diacylglycerol O-acyltransferase 1 (DGAT1, O75907); Phosphatidate phosphatase LPIN1 (LPIN1, Q14693)

Metabolites:
Coenzyme A; DG(18:2(9Z,12Z)/15:0/0:0); Dihydroxyacetone phosphate; Eicosapentaenoyl-CoA; Glycerol 3-phosphate; Hydrogen Ion; LPA(18:2(9Z,12Z)/0:0); Linoleoyl-CoA; NAD; NADH; PA(18:2(9Z,12Z)/15:0); Pentadecanoyl-CoA; Phosphate; TG(18:2(9Z,12Z)/15:0/20:5(5Z,8Z,11Z,14Z,17Z)); Water

Description:
A triglyceride (TG, triacylglycerol, TAG, or triacylglyceride) is an ester derived from glycerol and three fatty acids. Triglycerides are the main constituents of body fat in humans and other animals, as well as vegetable fat. They are also present in the blood to enable the bidirectional transference of adipose fat and blood glucose from the liver, and are a major component of human skin oils. (Wikipedia) De novo biosynthesis of triglycerides is also known as the phosphatidic acid pathway, and it is mainly associated with the liver and adipose tissue. All membrane-localized enzymes are coloured dark green in the image. First, dihydroxyacetone phosphate (or glycerone phosphate) from glycolysis is used by the cytosolic enzyme glycerol-3-phosphate dehydrogenase [NAD(+)] to synthesize sn-glycerol 3-phosphate. Second, the mitochondrial outer membrane enzyme glycerol-3-phosphate acyltransferase esterifies an acyl-group to the sn-1 position of sn-glycerol 3-phosphate to form 1-acyl-sn-glycerol 3-phosphate (lysophosphatidic acid or LPA). The next three steps are localized to the endoplasmic reticulum membrane. The enzyme 1-acyl-sn-glycerol-3-phosphate acyltransferase converts LPA into phosphatidic acid (1,2-diacyl-sn-glycerol 3-phosphate) by esterifying an acyl-group to the sn-2 position of the glycerol backbone. Next, magnesium-dependent phosphatidate phosphatase catalyzes the conversion of phosphatidic acid into diacylglycerol. Last, the enzyme diacylglycerol O-acyltransferase synthesizes triacylglycerol from diacylglycerol and a fatty acyl-CoA.

References:
PMID 18238778, PMID 21873652, PMID 16214399, PMID 8944226, PMID 24549054, PMID 7772607, PMID 14702039, PMID 17974005

Pathway: De Novo Triacylglycerol Biosynthesis TG(18:2(9Z,12Z)/15:0/20:5(5Z,8Z,11Z,14Z,17Z)) (SMP0024146, PW025021)